Results_151012_ethanol_0.25_iMM904_NADcorrected_1127_FTHFLm (tlawrence3/Tasmanian-Devil): Arginine and proline metabolism
Organism: Saccharomyces cerevisiae S288C
9 reactions and 11 genes.
The model file names no subsystems; reactions are grouped by the subsystem or pathway that their identifiers have in BiGG, VMH, KEGG or MetaCyc, so a group may be only a fragment of its pathway.

reaction | equation | compartment | EC | gene rule | PMID
4-aminobutyrate transaminase | 4_Aminobutanoate + 2_Oxoglutarate -> L_Glutamate + Succinic_semialdehyde | cytosol | 2.6.1.19 | UGA1 [YGR019W] | -
Succinate-semialdehyde dehydrogenase (NADP) | H2O + NADP+ + Succinic_semialdehyde -> 2 H + Nicotinamide adenine dinucleotide phosphate reduced + Succinate | cytosol | 1.2.1.16, 1.2.1.79 | UGA2 [YBR006W] | -
Acteylornithine transaminase  irreversible  mitochondrial | N Acetyl L glutamate 5 semialdehyde + L_Glutamate -> N2 Acetyl L ornithine + 2_Oxoglutarate | mitochondrion | 2.6.1.11 | ARG8 [YOL140W] | -
Ornithine transacetylase  irreversible  mitochondrial | N2 Acetyl L ornithine + L_Glutamate -> N Acetyl L glutamate + Ornithine | mitochondrion | 2.3.1.35 | ARG7 [YMR062C] | -
Acetylglutamate kinase  mitochondrial | N Acetyl L glutamate + ATP -> N Acetyl L glutamyl 5 phosphate + ADP | mitochondrion | 2.7.2.8 | ARG56 [YER069W] | -
Argininosuccinate lyase | N omega L Arginino succinate <-> L_Arginine + Fumarate | cytosol | 4.3.2.1 | ARG4 [YHR018C] | -
Carbamoyl-phosphate synthase (glutamine-hydrolysing) | 2 ATP + L_Glutamine + H2O + Bicarbonate -> 2 ADP + Carbamoyl_phosphate + L_Glutamate + 2 H + Phosphate | cytosol | 6.3.5.5 | (CPA2 [YJR109C] and CPA1 [YOR303W]) or URA2 [YJL130C] | -
Ornithine Decarboxylase | H + Ornithine -> CO2 + Putrescine | cytosol | 4.1.1.17 | SPE1 [YKL184W] | -
Proline oxidase  NAD   mitochondrial | NAD+ + L_Proline -> 1 Pyrroline 5 carboxylate + 2 H + Nicotinamide adenine dinucleotide reduced | mitochondrion | 1.5.1.2, 1.5.99.8 | PUT1 [YLR142W] | -